Cardiolipin Biosynthesis CL(11:0/25:0/25:0/a-25:0) (SMP0185663)

Organism: Homo sapiens
Category: Metabolic

Reactions among these elements:
1. Dihydroxyacetone phosphate + NADH => Glycerol 3-phosphate + NAD; catalysed by Glycerol-3-phosphate dehydrogenase [NAD(+)], cytoplasmic (GPD1)

Proteins:
Glycerol-3-phosphate dehydrogenase [NAD(+)], cytoplasmic (GPD1, P21695); 1-Acyl-sn-glycerol-3-phosphate acyltransferase epsilon (AGPAT5, Q9NUQ2); Phosphatidate cytidylyltransferase 2 (CDS2, O95674); CDP-diacylglycerol--glycerol-3-phosphate 3-phosphatidyltransferase, mitochondrial (PGS1, Q32NB8); Phosphatidylglycerophosphatase and protein-tyrosine phosphatase 1 (PTPMT1, Q8WUK0); Glycerol-3-phosphate acyltransferase

Genes in the diagram:
GPAM

Metabolites:
Coenzyme A; Cytidine monophosphate; Cytidine triphosphate; Dihydroxyacetone phosphate; Glycerol 3-phosphate; Hydrogen Ion; NAD; NADH; Pentacosanoyl-CoA; PG(16:0/16:0); Phosphate; Pyrophosphate; Undecanoyl-CoA; Water

Description:
Cardiolipin (CL) is an important component of the inner mitochondrial membrane where it constitutes about 20% of the total lipid composition. It is essential for the optimal function of numerous enzymes that are involved in mitochondrial energy metabolism (Wikipedia). Cardiolipin biosynthesis occurs mainly in the mitochondria, but there also exists an alternative synthesis route for CDP-diacylglycerol that takes place in the endoplasmic reticulum. This second route may supplement this pathway. All membrane-localized enzymes are coloured dark green in the image. First, dihydroxyacetone phosphate (or glycerone phosphate) from glycolysis is used by the cytosolic enzyme glycerol-3-phosphate dehydrogenase [NAD(+)] to synthesize sn-glycerol 3-phosphate. Second, the mitochondrial outer membrane enzyme glycerol-3-phosphate acyltransferase esterifies an acyl-group to the sn-1 position of sn-glycerol 3-phosphate to form 1-acyl-sn-glycerol 3-phosphate (lysophosphatidic acid or LPA). Third, the enzyme 1-acyl-sn-glycerol-3-phosphate acyltransferase converts LPA into phosphatidic acid (PA or 1,2-diacyl-sn-glycerol 3-phosphate) by esterifying an acyl-group to the sn-2 position of the glycerol backbone. PA is then transferred to the inner mitochondrial membrane to continue cardiolipin synthesis. Fourth, magnesium-dependent phosphatidate cytidylyltransferase catalyzes the conversion of PA into CDP-diacylglycerol. Fifth, CDP-diacylglycerol--glycerol-3-phosphate 3-phosphatidyltransferase synthesizes phosphatidylglycerophosphate (PGP). Sixth, phosphatidylglycerophosphatase and protein-tyrosine phosphatase dephosphorylates PGP to form phosphatidylglycerol (PG). Last, cardiolipin synthase catalyzes the synthesis of cardiolipin by transferring a phosphatidyl group from a second CDP-diacylglycerol to PG. It requires a divalent metal cation cofactor.

References:
PMID 16678169, PMID 21173190, PMID 22409430, PMID 16460752, PMID 24549054, PMID 7772607, PMID 14702039, PMID 17974005